Propanoate metabolism in Helicobacter pylori Hp238
Subsystem of AGORA2 Helicobacter pylori Hp238, a genome-scale metabolic model of Helicobacter pylori Hp238, version 2.01. It holds 3 reactions and 3 genes.
Reactions are grouped by the subsystem they have in other AGORA2 strains.

reaction | equation | compartment | EC | gene rule | PMID
Acetate Coenzyme A Ligase (ADP-Forming) | ATP + CoA + Propionate → ADP + phosphate + Propanoyl-CoA | cytoplasm | 6.2.1.13 | unknown gene and Helicobacter_pylori_Hp238__.RAST.CDS.460 | -
Phosphate acetyltransferase | phosphate + Propanoyl-CoA → CoA + Propanoyl phosphate | cytoplasm | 2.3.1.8 | Helicobacter_pylori_Hp238__.RAST.CDS.967 | -
Propionate kinase | ADP + Propanoyl phosphate ⇌ ATP + Propionate | cytoplasm | 2.7.2.1 | Helicobacter_pylori_Hp238__.RAST.CDS.966 | -

Genes: Helicobacter_pylori_Hp238__.RAST.CDS.460, Helicobacter_pylori_Hp238__.RAST.CDS.966, Helicobacter_pylori_Hp238__.RAST.CDS.967